A KEGG organism pathway
Organism: Corynebacterium pseudotuberculosis 42/02-A (Prokaryotes > Bacteria > Actinomycetota > Corynebacterium)
Derived from the reference map by orthology, which does not show that the pathway is active here.

Reactions
- Succinate semialdehyde => Succinate. Succinate semialdehyde + NAD+ + H2O <=> Succinate + NADH + H+ (R00713, EC 1.2.1.16). Catalysed by succinate-semialdehyde dehydrogenase / glutarate-semialdehyde dehydrogenase: gabD (Cp4202_0633), Cp4202_1926.
- Succinate semialdehyde => Succinate. Succinate semialdehyde + NADP+ + H2O <=> Succinate + NADPH + H+ (R00714, EC 1.2.1.16, 1.2.1.79). Catalysed by succinate-semialdehyde dehydrogenase / glutarate-semialdehyde dehydrogenase: gabD, Cp4202_1926.
- L-Glutamate <=> Ammonia + 2-Oxoglutarate. L-Glutamate + NADP+ + H2O <=> 2-Oxoglutarate + Ammonia + NADPH + H+ (R00248, EC 1.4.1.4). Catalysed by glutamate dehydrogenase (NADP+): gdh (Cp4202_1329).
- L-Glutamate => L-Glutamine. ATP + L-Glutamate + Ammonia <=> ADP + Orthophosphate + L-Glutamine (R00253, EC 6.3.1.2). Catalysed by glutamine synthetase: glnA (Cp4202_1434), glnA2 (Cp4202_1473).
- L-Glutamine => Ammonia + L-Glutamate. L-Glutamine + H2O <=> L-Glutamate + Ammonia (R00256, EC 3.5.1.2, 6.3.5.5). Catalysed by carbamoyl-phosphate synthase large subunit: carB (Cp4202_1120); carbamoyl-phosphate synthase small subunit: carA (Cp4202_1121); phosphoribosylformylglycinamidine synthase subunit PurQ / glutaminase: purQ (Cp4202_1718).
- L-Glutamine => Carbamoyl phosphate. 2 ATP + L-Glutamine + HCO3- + H2O <=> 2 ADP + Orthophosphate + L-Glutamate + Carbamoyl phosphate (R00575, EC 6.3.5.5). Catalysed by carbamoyl-phosphate synthase large subunit: carB; carbamoyl-phosphate synthase small subunit: carA.
- L-Glutamine => D-Glucosamine 6-phosphate. L-Glutamine + D-Fructose 6-phosphate <=> L-Glutamate + D-Glucosamine 6-phosphate (R00768, EC 2.6.1.16). Catalysed by glutamine---fructose-6-phosphate transaminase (isomerizing): glmS (Cp4202_1498).
- L-Glutamine => 5-Phosphoribosylamine. 5-Phosphoribosylamine + Diphosphate + L-Glutamate <=> L-Glutamine + 5-Phospho-alpha-D-ribose 1-diphosphate + H2O (R01072, EC 2.4.2.14). Catalysed by amidophosphoribosyltransferase: purF (Cp4202_1712).
- L-Alanine <=> Pyruvate. L-Alanine + 2-Oxoglutarate <=> Pyruvate + L-Glutamate (R00258, EC 2.6.1.2). Catalysed by alanine-synthesizing transaminase: aspC (Cp4202_1918).
- Pyruvate => L-Alanine. L-Alanine + NAD+ + H2O <=> Pyruvate + Ammonia + NADH + H+ (R00396, EC 1.4.1.1). Catalysed by alanine dehydrogenase: ald (Cp4202_1328).
- L-Asparagine => L-Aspartate. L-Asparagine + H2O <=> L-Aspartate + Ammonia (R00485, EC 3.5.1.1). Catalysed by L-asparaginase: ansA (Cp4202_0364), ansA (Cp4202_1370).
- L-Aspartate => Fumarate. L-Aspartate <=> Fumarate + Ammonia (R00490, EC 4.3.1.1). Catalysed by aspartate ammonia-lyase: aspA (Cp4202_1034).
- L-Aspartate <=> L-Asparagine. ATP + L-Aspartate + L-Glutamine + H2O <=> AMP + Diphosphate + L-Asparagine + L-Glutamate (R00578, EC 6.3.5.4). Catalysed by asparagine synthase (glutamine-hydrolysing): asnB (Cp4202_1416).
- L-Aspartate => N6-(1,2-Dicarboxyethyl)-AMP. GTP + IMP + L-Aspartate <=> GDP + Orthophosphate + N6-(1,2-Dicarboxyethyl)-AMP (R01135, EC 6.3.4.4). Catalysed by adenylosuccinate synthase: purA (Cp4202_1841).
- N6-(1,2-Dicarboxyethyl)-AMP => Fumarate. N6-(1,2-Dicarboxyethyl)-AMP <=> Fumarate + AMP (R01083, EC 4.3.2.2). Catalysed by adenylosuccinate lyase: purB (Cp4202_1724).
- L-Aspartate => N-Carbamoyl-L-aspartate. Carbamoyl phosphate + L-Aspartate <=> Orthophosphate + N-Carbamoyl-L-aspartate (R01397, EC 2.1.3.2). Catalysed by aspartate carbamoyltransferase catalytic subunit: pyrB (Cp4202_1123).
- L-Aspartate => N-(L-Arginino)succinate. ATP + L-Citrulline + L-Aspartate <=> AMP + Diphosphate + N-(L-Arginino)succinate (R01954, EC 6.3.4.5). Catalysed by argininosuccinate synthase: argG (Cp4202_0946).
- N-(L-Arginino)succinate => Fumarate. N-(L-Arginino)succinate <=> Fumarate + L-Arginine (R01086, EC 4.3.2.1). Catalysed by argininosuccinate lyase: argH (Cp4202_0947).

The pathway described above: Alanine, aspartate and glutamate metabolism - Corynebacterium pseudotuberculosis 42/02-A
KEGG pathway cos00250
Class: Metabolism > Amino acid metabolism
